Generated by homology with MetaCyc database (JunGeng/Microbiota-D3): nucleoside and nucleotide degradation (archaea)
Organism: Roseburia intestinalis
3 reactions and 3 genes.

1. guanosine phosphorylase, EC 2.4.2.15, 2.4.2.1
   guanosine + phosphate <=> guanine + alpha-D-ribose-1-phosphate  (system)
   Genes: WP_006856193.1

2. uridine phosphorylase, EC 2.4.2.2, 2.4.2.3
   phosphate + uridine <=> alpha-D-ribose-1-phosphate + uracil  (system)
   Genes: WP_006858349.1

3. cytidine kinase, EC 2.7.1.213
   ATP + cytidine => ADP + CMP + H+  (system)
   Genes: WP_006857712.1

Genes: WP_006856193.1, WP_006857712.1, WP_006858349.1